One subsystem of GCF_022693565.1 (pascalaldo/bigg_models_data), a genome-scale metabolic model of an organism or community that the file does not name: 9 reactions and 9 genes.
The model file names no subsystems; reactions are grouped by the subsystem or pathway that their identifiers have in BiGG, VMH, KEGG or MetaCyc, so a group may be only a fragment of its pathway.

1. 6-phospho-beta-galactosidase
   H2O + Lactose-6-phosphate ⇌ D-Galactose 6-phosphate + Beta-D-Glucose  (cytosol)
   Genes: CLOINNGCF_022693565_10105

2. Arbutin 6-phosphate glucohydrolase
   Arbutin 6-phosphate + H2O → Beta D glucose 6 phosphate + Hydroquinone  (cytosol)
   Genes: CLOINNGCF_022693565_16425

3. Arabino-3-hexulose-6-P Isomerase
   D-Fructose 6-phosphate → Arabino-3-hexulose-6-P  (cytosol)
   Genes: CLOINNGCF_022693565_05410
   MetaNetX MNXR95621

4. Ribulose-5-P Synthetase
   Arabino-3-hexulose-6-P → Formaldehyde + D-Ribulose 5-phosphate  (cytosol)
   Genes: CLOINNGCF_022693565_00455
   MetaNetX MNXR104115

5. N-acetyl-D-mannosamine kinase
   N-Acetyl-D-mannosamine + ATP → N-Acetyl-D-mannosamine 6-phosphate + ADP + H+  (cytosol)
   Genes: CLOINNGCF_022693565_03240

6. Gluconokinase
   ATP + D-Gluconate → 6-Phospho-D-gluconate + ADP + H+  (cytosol)

7. Aldose 1-epimerase, EC 5.1.3.3
   Alpha D-glucose ⇌ D-Glucose  (cytosol)
   Genes: CLOINNGCF_022693565_05115
   MetaNetX MNXR137960

8. Phosphoglycolate phosphatase
   2-Phosphoglycolate + H2O → Glycolate + Phosphate  (cytosol)
   Genes: CLOINNGCF_022693565_04160 or CLOINNGCF_022693565_06455

9. Ribokinase reversible
   ATP + D-Ribose → ADP + Alpha-D-Ribose 5-phosphate + H+  (cytosol)
   Genes: CLOINNGCF_022693565_19210

Subsystem: Carbohydrate Metabolism